AGORA2 uncultured Ruminococcus sp ERR1022393: Vitamin B2 metabolism
Organism: uncultured Ruminococcus sp ERR1022393
3 reactions and 6 genes.

1. GTP diphosphokinase (GTPDPK), EC 2.7.6.5
   ATP + GTP → AMP + Guanosine 3-diphosphate 5-triphosphate + H+  (cytosol)
   Genes: (uncultured_Ruminococcus_sp_ERR1022393.RAST.CDS.4549 or uncultured_Ruminococcus_sp_ERR1022393.RAST.CDS.5450) or uncultured_Ruminococcus_sp_ERR1022393.RAST.CDS.3699

2. Riboflavin Kinase (RBFK), EC 2.7.1.26
   ATP + Riboflavin → ADP + FMN + H+  (cytosol)
   Genes: uncultured_Ruminococcus_sp_ERR1022393.RAST.CDS.4467 or uncultured_Ruminococcus_sp_ERR1022393.RAST.CDS.1248 or uncultured_Ruminococcus_sp_ERR1022393.RAST.CDS.4893

3. FMN Adenylyltransferase (FMNAT), EC 2.7.7.2
   ATP + FMN + H+ → FAD + Diphosphate  (cytosol)
   Genes: uncultured_Ruminococcus_sp_ERR1022393.RAST.CDS.1248 or uncultured_Ruminococcus_sp_ERR1022393.RAST.CDS.4893 or uncultured_Ruminococcus_sp_ERR1022393.RAST.CDS.4467